Biosynthesis of nucleotide sugars - Vibrio breoganii
KEGG pathway vbr01250
Organism: Vibrio breoganii (Prokaryotes > Bacteria > other Gammaproteobacteria > Vibrio)
Genes are placed on KEGG's reference pathway by orthology. The organism may not use every step.
Class: Pathway map

[UDP-MurNAc biosynthesis, Fru-6P => UDP-MurNAc (module M00995, complete in this genome)]
Step 1: D-Fructose 6-phosphate => D-Glucosamine 6-phosphate. L-Glutamine + D-Fructose 6-phosphate <=> L-Glutamate + D-Glucosamine 6-phosphate (R00768, EC 2.6.1.16). Catalysed by glutamine---fructose-6-phosphate transaminase (isomerizing): A6E01_11225.
Step 2: D-Glucosamine 6-phosphate => alpha-D-Glucosamine 1-phosphate. alpha-D-Glucosamine 1-phosphate <=> D-Glucosamine 6-phosphate (R02060, EC 5.4.2.10). Catalysed by phosphoglucosamine mutase: A6E01_10350.
Step 3: alpha-D-Glucosamine 1-phosphate => N-Acetyl-alpha-D-glucosamine 1-phosphate. Acetyl-CoA + alpha-D-Glucosamine 1-phosphate <=> CoA + N-Acetyl-alpha-D-glucosamine 1-phosphate (R05332, EC 2.3.1.157). Catalysed by bifunctional UDP-N-acetylglucosamine pyrophosphorylase / glucosamine-1-phosphate N-acetyltransferase: A6E01_00115.
Step 4: N-Acetyl-alpha-D-glucosamine 1-phosphate => UDP-N-acetyl-alpha-D-glucosamine. UTP + N-Acetyl-alpha-D-glucosamine 1-phosphate <=> Diphosphate + UDP-N-acetyl-alpha-D-glucosamine (R00416, EC 2.7.7.23). Catalysed by bifunctional UDP-N-acetylglucosamine pyrophosphorylase / glucosamine-1-phosphate N-acetyltransferase: A6E01_00115.
Step 5: UDP-N-acetyl-alpha-D-glucosamine => UDP-N-acetyl-3-(1-carboxyvinyl)-D-glucosamine. Phosphoenolpyruvate + UDP-N-acetyl-alpha-D-glucosamine <=> UDP-N-acetyl-3-(1-carboxyvinyl)-D-glucosamine + Orthophosphate (R00660, EC 2.5.1.7). Catalysed by UDP-N-acetylglucosamine 1-carboxyvinyltransferase: A6E01_11380.
Step 6: UDP-N-acetyl-3-(1-carboxyvinyl)-D-glucosamine => UDP-N-acetylmuramate. UDP-N-acetylmuramate + NAD+ <=> UDP-N-acetyl-3-(1-carboxyvinyl)-D-glucosamine + NADH + H+ (R03191, EC 1.3.1.98). Catalysed by UDP-N-acetylmuramate dehydrogenase: A6E01_12480. Alternatively: UDP-N-acetylmuramate + NADP+ <=> UDP-N-acetyl-3-(1-carboxyvinyl)-D-glucosamine + NADPH + H+ (R03192, EC 1.3.1.98). Catalysed by UDP-N-acetylmuramate dehydrogenase: A6E01_12480.

[ADP-LDmanHep biosynthesis, sedoheptulose-7P => ADP-LDmanHep (module M00064, complete in this genome)]
Step 1: Sedoheptulose 7-phosphate <=> D-glycero-beta-D-manno-Heptose 7-phosphate (R05645, EC 5.3.1.28). Catalysed by D-sedoheptulose 7-phosphate isomerase: A6E01_09590.
Step 2: D-glycero-beta-D-manno-Heptose 7-phosphate => D-glycero-beta-D-manno-Heptose 1,7-bisphosphate. ATP + D-glycero-beta-D-manno-Heptose 7-phosphate <=> ADP + D-glycero-beta-D-manno-Heptose 1,7-bisphosphate (R05646, EC 2.7.1.167). Catalysed by D-beta-D-heptose 7-phosphate kinase / D-beta-D-heptose 1-phosphate adenosyltransferase: A6E01_01925.
Step 3: D-glycero-beta-D-manno-Heptose 1,7-bisphosphate => D-glycero-beta-D-manno-Heptose 1-phosphate. D-glycero-beta-D-manno-Heptose 1,7-bisphosphate + H2O <=> D-glycero-beta-D-manno-Heptose 1-phosphate + Orthophosphate (R05647, EC 3.1.3.82). Catalysed by D-glycero-D-manno-heptose 1,7-bisphosphate phosphatase: A6E01_03240.
Step 4: D-glycero-beta-D-manno-Heptose 1-phosphate => ADP-D-glycero-beta-D-manno-heptose. ATP + D-glycero-beta-D-manno-Heptose 1-phosphate <=> Diphosphate + ADP-D-glycero-beta-D-manno-heptose (R05644, EC 2.7.7.70). Catalysed by D-beta-D-heptose 7-phosphate kinase / D-beta-D-heptose 1-phosphate adenosyltransferase: A6E01_01925.
Step 5: ADP-D-glycero-beta-D-manno-heptose <=> ADP-L-glycero-beta-D-manno-heptose (R05176, EC 5.1.3.20). Catalysed by ADP-L-glycero-D-manno-heptose 6-epimerase: A6E01_00940.

[CMP-KDO biosynthesis, ribulose-5P => CMP-KDO (module M00063, complete in this genome)]
Step 1: D-Ribulose 5-phosphate => D-Arabinose 5-phosphate. D-Arabinose 5-phosphate <=> D-Ribulose 5-phosphate (R01530, EC 5.3.1.13). Catalysed by arabinose-5-phosphate isomerase: A6E01_11420.
Step 2: D-Arabinose 5-phosphate => 3-Deoxy-D-manno-octulosonate 8-phosphate. 3-Deoxy-D-manno-octulosonate 8-phosphate + Orthophosphate <=> Phosphoenolpyruvate + D-Arabinose 5-phosphate + H2O (R03254, EC 2.5.1.55). Catalysed by 2-dehydro-3-deoxyphosphooctonate aldolase (KDO 8-P synthase): A6E01_03495.
Step 3: 3-Deoxy-D-manno-octulosonate 8-phosphate => 3-Deoxy-D-manno-octulosonate. 3-Deoxy-D-manno-octulosonate 8-phosphate + H2O <=> 3-Deoxy-D-manno-octulosonate + Orthophosphate (R03350, EC 3.1.3.45). Catalysed by 3-deoxy-D-manno-octulosonate 8-phosphate phosphatase (KDO 8-P phosphatase): A6E01_11425.
Step 4: 3-Deoxy-D-manno-octulosonate => CMP-3-deoxy-D-manno-octulosonate. CTP + 3-Deoxy-D-manno-octulosonate <=> Diphosphate + CMP-3-deoxy-D-manno-octulosonate (R03351, EC 2.7.7.38). Catalysed by 3-deoxy-manno-octulosonate cytidylyltransferase (CMP-KDO synthetase): A6E01_05040.

[UDP-Gal biosynthesis, Gal => UDP-Gal (module M00554, complete in this genome)]
Step 1: alpha-D-Galactose => alpha-D-Galactose 1-phosphate. ATP + alpha-D-Galactose <=> ADP + alpha-D-Galactose 1-phosphate (R01092, EC 2.7.1.6). Catalysed by galactokinase: A6E01_03590.
Step 2: alpha-D-Galactose 1-phosphate => UDP-alpha-D-galactose. UDP-glucose + alpha-D-Galactose 1-phosphate <=> D-Glucose 1-phosphate + UDP-alpha-D-galactose (R00955, EC 2.7.7.12). Catalysed by UDPglucose--hexose-1-phosphate uridylyltransferase: A6E01_03585.

[UDP-GlcA/GalA biosynthesis, UDP-Glc => UDP-GlcA => UDP-GalA (module M00999, complete in this genome)]
Step 1: UDP-glucose => UDP-glucuronate. UDP-glucose + H2O + 2 NAD+ <=> UDP-glucuronate + 2 NADH + 2 H+ (R00286, EC 1.1.1.22). Catalysed by UDPglucose 6-dehydrogenase: A6E01_00950.
Step 2: UDP-glucuronate <=> UDP-D-galacturonate (R01385, EC 5.1.3.6). Catalysed by UDP-glucuronate 4-epimerase: A6E01_00840.

[UDP-Glc biosynthesis, Glc => UDP-Glc (module M00549, partly present)]
Step 1: alpha-D-Glucose => alpha-D-Glucose 6-phosphate. Reaction R01786 or R02189. No gene is listed for this step.
Step 2: alpha-D-Glucose 6-phosphate => D-Glucose 1-phosphate. D-Glucose 1-phosphate <=> alpha-D-Glucose 6-phosphate (R00959, EC 5.4.2.2). Catalysed by phosphoglucomutase: A6E01_09285.
Step 3: D-Glucose 1-phosphate => UDP-glucose. UTP + D-Glucose 1-phosphate <=> Diphosphate + UDP-glucose (R00289, EC 2.7.7.9). Catalysed by UTP--glucose-1-phosphate uridylyltransferase: A6E01_11625, A6E01_17485.

[GDP-DDmanHep biosynthesis, sedoheptulose-7P => GDP-DDmanHep (module M01028, partly present)]
Step 1: Sedoheptulose 7-phosphate <=> D-glycero-alpha-D-manno-Heptose 7-phosphate (R09769, EC 5.3.1.28). Catalysed by D-sedoheptulose 7-phosphate isomerase: A6E01_09590.
Step 2: D-glycero-alpha-D-manno-Heptose 7-phosphate => D-glycero-alpha-D-manno-Heptose 1,7-bisphosphate. Reaction R09770. No gene is listed for this step.
Step 3: D-glycero-alpha-D-manno-Heptose 1,7-bisphosphate => D-glycero-alpha-D-manno-Heptose 1-phosphate. D-glycero-alpha-D-manno-Heptose 1,7-bisphosphate + H2O <=> D-glycero-alpha-D-manno-Heptose 1-phosphate + Orthophosphate (R09771, EC 3.1.3.83). Catalysed by D-glycero-D-manno-heptose 1,7-bisphosphate phosphatase: A6E01_03240.
Step 4: D-glycero-alpha-D-manno-Heptose 1-phosphate => GDP-D-glycero-alpha-D-manno-heptose. Reaction R09772. No gene is listed for this step.

[Further reactions]
  UDP-N-acetyl-alpha-D-glucosamine => UDP-2-acetamido-2,6-dideoxy-beta-L-arabino-hexos-4-ulose. UDP-N-acetyl-alpha-D-glucosamine <=> UDP-2-acetamido-2,6-dideoxy-beta-L-arabino-hexos-4-ulose + H2O (R09697, EC 4.2.1.115). Catalysed by UDP-N-acetylglucosamine 4,6-dehydratase: A6E01_00890.
  UDP-N-acetyl-alpha-D-glucosamine => UDP-2-acetamido-4-dehydro-2,6-dideoxyglucose. UDP-N-acetyl-alpha-D-glucosamine <=> UDP-2-acetamido-4-dehydro-2,6-dideoxyglucose + H2O (R10266, EC 4.2.1.135). Catalysed by UDP-N-acetylglucosamine 4,6-dehydratase: A6E01_17225.
  Pseudaminic acid => CMP-pseudaminic acid. Pseudaminic acid + CTP <=> CMP-pseudaminic acid + Diphosphate (R09843, EC 2.7.7.81). Catalysed by pseudaminic acid cytidylyltransferase: A6E01_00900.
  D-Fructose 6-phosphate <=> D-Mannose 6-phosphate. D-Mannose 6-phosphate <=> D-Fructose 6-phosphate (R00772, EC 5.3.1.8). Catalysed by mannose-6-phosphate isomerase: A6E01_08675.
  1,6-Anhydro-N-acetyl-beta-muramate => N-Acetylmuramic acid 6-phosphate. ATP + 1,6-Anhydro-N-acetyl-beta-muramate + H2O <=> ADP + N-Acetylmuramic acid 6-phosphate (R12755, EC 2.7.1.170). Catalysed by anhydro-N-acetylmuramic acid kinase: A6E01_02385.
  UDP-glucose <=> UDP-alpha-D-galactose (R00291, EC 5.1.3.2). Catalysed by UDP-glucose 4-epimerase: A6E01_03580, A6E01_16225.
  D-Glucose 1-phosphate => ADP-glucose. ATP + D-Glucose 1-phosphate <=> Diphosphate + ADP-glucose (R00948, EC 2.7.7.27). Catalysed by glucose-1-phosphate adenylyltransferase: A6E01_06240, A6E01_16770.
  alpha-D-Glucose 6-phosphate <=> D-Fructose 6-phosphate (R13199, EC 5.3.1.9). Catalysed by glucose-6-phosphate isomerase: A6E01_11790.
  D-Fructose => D-Fructose 6-phosphate. ATP + D-Fructose <=> ADP + D-Fructose 6-phosphate (R00760, EC 2.7.1.4). Catalysed by fructokinase: A6E01_15700.

[Modules complete in this genome]
  CMP-KDO biosynthesis, ribulose-5P => CMP-KDO (M00063)
  ADP-LDmanHep biosynthesis, sedoheptulose-7P => ADP-LDmanHep (M00064)
  UDP-Gal biosynthesis, Gal => UDP-Gal (M00554)
  UDP-GlcNAc biosynthesis, prokaryotes, Fru-6P => UDP-GlcNAc (M00909)
  UDP-MurNAc biosynthesis, Fru-6P => UDP-MurNAc (M00995)
  UDP-GlcA/GalA biosynthesis, UDP-Glc => UDP-GlcA => UDP-GalA (M00999)
